# Biosynthesis of unsaturated fatty acids - Enterobacter cloacae GGT036
KEGG pathway eclg01040
Organism: Enterobacter cloacae GGT036 (Prokaryotes > Bacteria > Enterobacteria > Enterobacter)
The steps and any description are KEGG's general ones. This genome's genes are matched to them by orthology.
Class: Metabolism > Lipid metabolism

[Reactions]
* Palmitoyl-CoA => Hexadecanoic acid. Palmitoyl-CoA + H2O <=> CoA + Hexadecanoic acid (R01274, EC 3.1.2.2, 3.1.2.20, 3.1.2.-). Catalysed by acyl-CoA thioesterase I: EC036_10660; acyl-CoA thioesterase II: EC036_10180; acyl-CoA thioesterase: EC036_25040.
